One subsystem of Zobellia_galactanivorans_SEED_model (sandialabs/RetSynth), a genome-scale metabolic model of Zobellia galactanivorans: 3 reactions and 1 gene.
The model file names no subsystems; reactions are grouped by the subsystem or pathway that their identifiers have in BiGG, VMH, KEGG or MetaCyc, so a group may be only a fragment of its pathway.

reaction | equation | compartment | EC | gene rule | PMID
Geranylgeranyl-diphosphate:geranylgeranyl-diphosphate | 2 Geranylgeranyl diphosphate -> PPi + Prephytoene diphosphate | cytosol_0 | 2.5.1.32 | kb|g.27051.CDS.2467 | -
prephytoene diphosphate:geranylgeranyl-diphosphate | Prephytoene diphosphate -> Phytoene + PPi | cytosol_0 | 2.5.1.32 | kb|g.27051.CDS.2467 | -
prephytoene diphosphate:geranylgeranyl-diphosphate | Prephytoene diphosphate -> 15-cis-Phytoene + PPi | cytosol_0 | 2.5.1.32 | kb|g.27051.CDS.2467 | -

Subsystem: Carotenoid biosynthesis